One subsystem of . (ModelSEED/MicrobiomeNotebooks), a genome-scale metabolic model of Faecalibacterium prausnitzii: 16 reactions and 15 genes.
The model file names no subsystems; reactions are grouped by the subsystem or pathway that their identifiers have in BiGG, VMH, KEGG or MetaCyc, so a group may be only a fragment of its pathway.

1. ATP:L-aspartate 4-phosphotransferase, EC 2.7.2.4
   ATP + L-Aspartate <=> ADP + 4-Phospho-L-aspartate  (cytosol)
   Genes: FNMBCG_06255

2. L-Aspartate-4-semialdehyde:NADP+ oxidoreductase (phosphorylating), EC 1.2.1.11
   NADPH + H+ + 4-Phospho-L-aspartate => NADP + Phosphate + L-Aspartate4-semialdehyde  (cytosol)
   Genes: FNMBCG_07490

3. L-Homoserine:NAD+ oxidoreductase, EC 1.1.1.3
   NAD + L-Homoserine <=> NADH + H+ + L-Aspartate4-semialdehyde  (cytosol)
   Genes: FNMBCG_06245

4. L-Homoserine:NADP+ oxidoreductase, EC 1.1.1.3
   NADP + L-Homoserine <=> NADPH + H+ + L-Aspartate4-semialdehyde  (cytosol)
   Genes: FNMBCG_06245

5. ATP:L-homoserine O-phosphotransferase, EC 2.7.1.39
   ATP + L-Homoserine => ADP + H+ + O-Phospho-L-homoserine  (cytosol)
   Genes: FNMBCG_06250

6. O-phospho-L-homoserine phosphate-lyase (adding water;L-threonine-forming), EC 4.2.3.1, 4.2.99.2
   H2O + O-Phospho-L-homoserine => Phosphate + L-Threonine  (cytosol)
   Genes: FNMBCG_07760

7. L-threonine ammonia-lyase (2-oxobutanoate-forming), EC 4.3.1.19
   L-Threonine => NH3 + 2-Oxobutyrate  (cytosol)
   Genes: FNMBCG_02580

8. L-threonine acetaldehyde-lyase (glycine-forming), EC 4.1.2.5
   L-Threonine <=> Glycine + Acetaldehyde  (cytosol)
   Genes: FNMBCG_01420

9. L-Allothreonine acetaldehyde-lyase, EC 4.1.2.48, 4.1.2.49, 4.1.2.5
   L-Allothreonine <=> Glycine + Acetaldehyde  (cytosol)
   Genes: FNMBCG_01420

10. choline dehydrogenase, EC 1.1.1.1
   NAD + Choline <=> NADH + H+ + Betaine aldehyde  (cytosol)
   Genes: FNMBCG_05555

11. 3-Phosphoserine:2-oxoglutarate aminotransferase, EC 2.6.1.52
   2-Oxoglutarate + phosphoserine <=> L-Glutamate + 3-Phosphonooxypyruvate  (cytosol)
   Genes: FNMBCG_02410

12. 3-Phospho-D-glycerate:NAD+ 2-oxidoreductase, EC 1.1.1.95
   NAD + 3-Phosphoglycerate <=> NADH + H+ + 3-Phosphonooxypyruvate  (cytosol)
   Genes: FNMBCG_02405 or FNMBCG_05295

13. O-phospho-L-serine phosphohydrolase, EC 3.1.3.3
   H2O + phosphoserine => Phosphate + L-Serine  (cytosol)

14. L-serine ammonia-lyase, EC 4.2.1.13, 4.3.1.17, 4.3.1.19
   L-Serine => NH3 + Pyruvate  (cytosol)
   Genes: FNMBCG_02580 or (FNMBCG_00180 and FNMBCG_00175)

15. ATP:(R)-glycerate 3-phosphotransferase, EC 2.7.1.31
   ATP + Glycerate => ADP + H+ + 3-Phosphoglycerate  (cytosol)
   Genes: FNMBCG_06630 or FNMBCG_12040

16. D-Glycerate-3-phosphate phosphohydrolase, EC 3.1.3.38
   H2O + 3-Phosphoglycerate => Phosphate + Glycerate  (cytosol)

Subsystem: Glycine, serine and threonine metabolism